Pseudomonas_aeruginosa_M1608_SEED_model (liaochen1988/Source_code_for_Pseudomonas_Metabolomics_Paper): Glutathione metabolism
Organism: Pseudomonas aeruginosa
6 reactions and 14 genes.
The model file names no subsystems; reactions are grouped by the subsystem or pathway that their identifiers have in BiGG, VMH, KEGG or MetaCyc, so a group may be only a fragment of its pathway.

- ATP + Glycine + gamma-Glutamylcysteine → ADP + Phosphate + GSH + H+ in the cytosol_0. gamma-L-Glutamyl-L-cysteine:glycine ligase (ADP-forming) (EC 6.3.2.3), encoded by fig|287.6622.peg.499.
- H2O2 + 2 GSH → 2 H2O + Oxidized glutathione in the cytosol_0. Glutathione:hydrogen-peroxide oxidoreductase (EC 1.11.1.9), encoded by (fig|287.6622.peg.3768 or fig|287.6622.peg.1769 or fig|287.6622.peg.2269) or (fig|287.6622.peg.2269 or fig|287.6622.peg.3768 or fig|287.6622.peg.1769).
- 2 GSH + H2S2O3 ⇌ H+ + Sulfite + Oxidized glutathione + H2S in the cytosol_0. Thiosulfate:thiol sulfurtransferase (EC 2.8.1.3), encoded by fig|287.6622.peg.3908.
- H2O + GSH ⇌ L-Glutamate + Cys-Gly in the cytosol_0. glutathione gamma glutamylaminopeptidase (EC 2.3.2.2, 3.4.19.13), encoded by fig|287.6622.peg.451 or fig|287.6622.peg.230 or fig|287.6622.peg.2324.
- ATP + L-Glutamate + L-Cysteine → ADP + Phosphate + H+ + gamma-Glutamylcysteine in the cytosol_0. L-Glutamate:L-cysteine gamma-ligase (ADP-forming) (EC 6.3.2.2), encoded by fig|287.6622.peg.5713.
- H2O + Cys-Gly ⇌ Glycine + L-Cysteine in the cytosol_0. L cysteinylglycine dipeptidase (EC 3.4.11.1, 3.4.11.2, 3.4.11.23), encoded by (fig|287.6622.peg.4314 or fig|287.6622.peg.3668 or fig|287.6622.peg.4650) or fig|287.6622.peg.4867 or fig|287.6622.peg.4038.